Model Exported from COBRA Toolbox (emilpaulitz/PCM): MetaCyc:sucrose biosynthesis II
Organism: an organism or community that the file does not name
10 reactions and 3 genes.

- beta-D-glucose 6-phosphate + 0.0395638 prot_G01451 → Glucose 1-phosphate in the chloroplast. Phosphoglucomutase (EC 5.4.2.2), encoded by ATKyr_1_5G50740.
- Glucose 1-phosphate + 0.11664 prot_G01451 → beta-D-glucose 6-phosphate in the chloroplast. Phosphoglucomutase (reversible) (EC 5.4.2.2), encoded by ATKyr_1_5G50740.
- 2 H+, proton + Glucose 1-phosphate + 0.11664 prot_G01451 → D-Glucose 6-phosphate in the chloroplast. alpha-D-glucose 1,6-phosphomutase (EC 5.4.2.2), encoded by ATKyr_1_5G50740.
- D-Glucose 6-phosphate + 0.0395638 prot_G01451 → 2 H+, proton + Glucose 1-phosphate in the chloroplast. alpha-D-glucose 1,6-phosphomutase (reversible) (EC 5.4.2.2), encoded by ATKyr_1_5G50740.
- Uridine triphosphate + H+, proton + Glucose 1-phosphate + 0.0365105 prot_G00774 → Diphosphate, Pyrophosphate + UDP-Glucose in the chloroplast. UDPG pyrophosphorylase (EC 2.7.7.9), encoded by ATKyr_1_3G51160.
- Diphosphate, Pyrophosphate + UDP-Glucose + 0.0365105 prot_G00774 → Uridine triphosphate + H+, proton + Glucose 1-phosphate in the chloroplast. UDPG pyrophosphorylase (reversible) (EC 2.7.7.9), encoded by ATKyr_1_3G51160.
- UDP-Glucose + D-Fructose 6-phosphate + 0.446876 prot_standard → Uridine diphosphate + H+, proton + Sucrose 6'-phosphate in the chloroplast. UDP-glucose:D-fructose-6-phosphate 2-alpha-D-glucosyltransferase (EC 2.4.1.14), no gene assigned. Evidence and GPR from Uniprot or BRENDA
- H2O, water + Sucrose 6'-phosphate + 0.446876 prot_standard → Orthophosphate + 2 H+, proton + Sucrose in the chloroplast. sucrose-6F-phosphate phosphohydrolase (EC 3.1.3.24), no gene assigned. Evidence and GPR from Uniprot or BRENDA
- alpha-D-Glucose 6-phosphate + 0.00466817 prot_G01105 → D-Fructose 6-phosphate in the chloroplast. alpha-D-Glucose 6-phosphate ketol-isomerase (EC 5.3.1.9), encoded by ATKyr_1_4G31930.
- D-Fructose 6-phosphate + 0.0239154 prot_G01105 → alpha-D-Glucose 6-phosphate in the chloroplast. alpha-D-Glucose 6-phosphate ketol-isomerase (reversible) (EC 5.3.1.9), encoded by ATKyr_1_4G31930.

Genes: ATKyr_1_5G50740, ATKyr_1_4G31930, ATKyr_1_3G51160